ST31246_grampos_2022gapclosed (jeremymchacon/comets_protocols): Transport, Inner Membrane (part 1 of 2)
Organism: an organism or community that the file does not name
190 reactions and 201 genes.
The model file names no subsystems; reactions are grouped by the subsystem or pathway that their identifiers have in BiGG, VMH, KEGG or MetaCyc, so a group may be only a fragment of its pathway.

1. 1,2 diacylglycerol transport via flipping (periplasm to cytoplasm, n-C12:0)
   1,2-Diacyl-sn-glycerol (didodecanoyl, n-C12:0) [periplasm] => 1,2-Diacyl-sn-glycerol (didodecanoyl, n-C12:0) [cytosol]

2. 1,2 diacylglycerol transport via flipping (periplasm to cytoplasm, n-C14:0)
   1,2-Diacyl-sn-glycerol (ditetradecanoyl, n-C14:0) [periplasm] => 1,2-Diacyl-sn-glycerol (ditetradecanoyl, n-C14:0) [cytosol]

3. 1,2 diacylglycerol transport via flipping (periplasm to cytoplasm, n-C14:1)
   1,2-Diacyl-sn-glycerol (ditetradec-7-enoyl, n-C14:1) [periplasm] => 1,2-Diacyl-sn-glycerol (ditetradec-7-enoyl, n-C14:1) [cytosol]

4. 1,2 diacylglycerol transport via flipping (periplasm to cytoplasm, n-C16:0)
   1,2-Diacyl-sn-glycerol (dihexadecanoyl, n-C16:0) [periplasm] => 1,2-Diacyl-sn-glycerol (dihexadecanoyl, n-C16:0) [cytosol]

5. 1,2 diacylglycerol transport via flipping (periplasm to cytoplasm, n-C16:1)
   1,2-Diacyl-sn-glycerol (dihexadec-9-enoyl, n-C16:1) [periplasm] => 1,2-Diacyl-sn-glycerol (dihexadec-9-enoyl, n-C16:1) [cytosol]

6. 1,2 diacylglycerol transport via flipping (periplasm to cytoplasm, n-C18:0)
   1,2-Diacyl-sn-glycerol (dioctadecanoyl, n-C18:0) [periplasm] => 1,2-Diacyl-sn-glycerol (dioctadecanoyl, n-C18:0) [cytosol]

7. 1,2 diacylglycerol transport via flipping (periplasm to cytoplasm, n-C18:1)
   1,2-Diacyl-sn-glycerol (dioctadec-11-enoyl, n-C18:1) [periplasm] => 1,2-Diacyl-sn-glycerol (dioctadec-11-enoyl, n-C18:1) [cytosol]

8. 2-Acyl-sn-glycero-3-phosphoethanolamine (n-C12:0) transporter via facilitated diffusion (periplasm)
   2-Acyl-sn-glycero-3-phosphoethanolamine (n-C12:0) [periplasm] => 2-Acyl-sn-glycero-3-phosphoethanolamine (n-C12:0) [cytosol]

9. 2-Acyl-sn-glycero-3-phosphoethanolamine (n-C14:0) transporter via facilitated diffusion (periplasm)
   2-Acyl-sn-glycero-3-phosphoethanolamine (n-C14:0) [periplasm] => 2-Acyl-sn-glycero-3-phosphoethanolamine (n-C14:0) [cytosol]

10. 2-Acyl-sn-glycero-3-phosphoethanolamine (n-C14:1) transporter via facilitated diffusion (periplasm)
   2-Acyl-sn-glycero-3-phosphoethanolamine (n-C14:1) [periplasm] => 2-Acyl-sn-glycero-3-phosphoethanolamine (n-C14:1) [cytosol]

11. 2-Acyl-sn-glycero-3-phosphoethanolamine (n-C16:0) transporter via facilitated diffusion (periplasm)
   2-Acyl-sn-glycero-3-phosphoethanolamine (n-C16:0) [periplasm] => 2-Acyl-sn-glycero-3-phosphoethanolamine (n-C16:0) [cytosol]

12. 2-Acyl-sn-glycero-3-phosphoethanolamine (n-C16:1) transporter via facilitated diffusion (periplasm)
   2-Acyl-sn-glycero-3-phosphoethanolamine (n-C16:1) [periplasm] => 2-Acyl-sn-glycero-3-phosphoethanolamine (n-C16:1) [cytosol]

13. 2-Acyl-sn-glycero-3-phosphoethanolamine (n-C18:0) transporter via facilitated diffusion (periplasm)
   2-Acyl-sn-glycero-3-phosphoethanolamine (n-C18:0) [periplasm] => 2-Acyl-sn-glycero-3-phosphoethanolamine (n-C18:0) [cytosol]

14. 2-Acyl-sn-glycero-3-phosphoglycerol (n-C14:1) transporter via facilitated diffusion (periplasm)
   2-Acyl-sn-glycero-3-phosphoglycerol (n-C14:1) [periplasm] => 2-Acyl-sn-glycero-3-phosphoglycerol (n-C14:1) [cytosol]

15. 2-Acyl-sn-glycero-3-phosphoglycerol (n-C16:0) transporter via facilitated diffusion (periplasm)
   2-Acyl-sn-glycero-3-phosphoglycerol (n-C16:0) [periplasm] => 2-Acyl-sn-glycero-3-phosphoglycerol (n-C16:0) [cytosol]

16. 2-Acyl-sn-glycero-3-phosphoglycerol (n-C16:1) transporter via facilitated diffusion (periplasm)
   2-Acyl-sn-glycero-3-phosphoglycerol (n-C16:1) [periplasm] => 2-Acyl-sn-glycero-3-phosphoglycerol (n-C16:1) [cytosol]

17. 2-Acyl-sn-glycero-3-phosphoglycerol (n-C18:0) transporter via facilitated diffusion (periplasm)
   2-Acyl-sn-glycero-3-phosphoglycerol (n-C18:0) [periplasm] => 2-Acyl-sn-glycero-3-phosphoglycerol (n-C18:0) [cytosol]

18. H+/Isovalerate symport (periplasm)
   H+ [periplasm] + 3-Methylbutanoic acid [periplasm] => H+ [cytosol] + 3-Methylbutanoic acid [cytosol]
   Genes: G_ST2698414717 or ST2698415384

19. Na+/Isovalerate symport (periplasm)
   Sodium [periplasm] + 3-Methylbutanoic acid [periplasm] => Sodium [cytosol] + 3-Methylbutanoic acid [cytosol]
   Genes: G_ST2698414717 or ST2698415384

20. 4-hydroxybenzoaldehyde transport in via proton symport  (periplasm)
   H+ [periplasm] + 4-Hydroxybenzaldehyde [periplasm] => H+ [cytosol] + 4-Hydroxybenzaldehyde [cytosol]

21. 4 hydroxyphenylacetate transport in via proton symport periplasm
   H+ [periplasm] + 4-Hydroxyphenylacetate [periplasm] => H+ [cytosol] + 4-Hydroxyphenylacetate [cytosol]
   Genes: ST2698409035

22. 4-aminobutyrate transport in via proton symport (periplasm)
   4-Aminobutanoate [periplasm] + H+ [periplasm] => 4-Aminobutanoate [cytosol] + H+ [cytosol]
   Genes: ST2698413602

23. N-Acetyl-D-glucosamine transport via PEP:Pyr PTS  (periplasm)
   Phosphoenolpyruvate [cytosol] + N-Acetyl-D-glucosamine [periplasm] => N-Acetyl-D-glucosamine 6-phosphate [cytosol] + Pyruvate [cytosol]
   Genes: G_ST2698413271 or (G_ST2698413270 and ST2698415208) or (G_ST2698413271 and ST2698415208)

24. Pyruvate reversible transport via proton symport (periplasm)
   H+ [periplasm] + Pyruvate [periplasm] <=> H+ [cytosol] + Pyruvate [cytosol]
   Genes: G_ST2698414717 or ST2698415384

25. O-Acetyl-L-serine export via facilitated transport
   O-Acetyl-L-serine [cytosol] => O-Acetyl-L-serine [periplasm]
   Genes: ST2698413435

26. Acetate reversible transport via proton symport (periplasm)
   Acetate [periplasm] + H+ [periplasm] <=> Acetate [cytosol] + H+ [cytosol]
   Genes: G_ST2698408054 or ST2698414717 or ST2698415384

27. Na+/Acetate symport (periplasm)
   Acetate [periplasm] + Sodium [periplasm] <=> Acetate [cytosol] + Sodium [cytosol]
   Genes: G_ST2698412870 or ST2698414717 or ST2698415384

28. Adenine transport via proton symport (reversible) (periplasm)
   Adenine [periplasm] + H+ [periplasm] <=> Adenine [cytosol] + H+ [cytosol]
   Genes: ST2698412739

29. Adenosine transport in via proton symport (periplasm)
   Adenosine [periplasm] + H+ [periplasm] <=> Adenosine [cytosol] + H+ [cytosol]

30. D-alanyl-D-alanine (DalaDala) transport via ABC system (periplasm)
   ATP [cytosol] + H2O [cytosol] + D-Alanyl-D-alanine [periplasm] => ADP [cytosol] + D-Alanyl-D-alanine [cytosol] + H+ [cytosol] + Phosphate [cytosol]
   Genes: G_ST2698409296 or (G_ST2698409296 and ST2698415267) or (G_ST2698409296 and ST2698410412 and ST2698415267) or (G_ST2698409296 and ST2698413939 and ST2698415267) or (G_ST2698410412 and ST2698410456 and ST2698410890) or (G_ST2698410412 and ST2698410887 and ST2698414920) or (G_ST2698410412 and ST2698410890 and ST2698410896) or (G_ST2698410456 and ST2698410888 and ST2698410890) or (G_ST2698410412 and ST2698410456 and ST2698410890 and ST2698414920) or (G_ST2698410412 and ST2698410887 and ST2698410890 and ST2698415616) or (G_ST2698410456 and ST2698410888 and ST2698410890 and ST2698414920) or (G_ST2698410460 and ST2698410888 and ST2698410890 and ST2698410896 and ST2698414920)

31. Allantoin transport in via proton symport (periplasm)
   Allantoin [periplasm] + H+ [periplasm] <=> Allantoin [cytosol] + H+ [cytosol]
   Genes: ST2698414523

32. Arbutin transport via PEP:Pyr PTS (periplasm)
   Phosphoenolpyruvate [cytosol] + Arbutin [periplasm] => Arbutin 6-phosphate [cytosol] + Pyruvate [cytosol]
   Genes: G_ST2698415208 or (G_ST2698409420 and ST2698415208)

33. L-asparagine reversible transport via proton symport (periplasm)
   L-Asparagine [periplasm] + H+ [periplasm] <=> L-Asparagine [cytosol] + H+ [cytosol]
   Genes: ST2698416119

34. Arsenite efflux via ATP hydrolysis (periplasm), EC 3.6.3.16
   Arsenite [cytosol] + ATP [cytosol] + H2O [cytosol] => ADP [cytosol] + H+ [cytosol] + Phosphate [cytosol] + Arsenite [periplasm]
   Genes: ST2698408734

35. Arsenate reversible transport via symport (periplasm)
   H+ [periplasm] + Arsenate [periplasm] <=> Arsenate [cytosol] + H+ [cytosol]
   Genes: ST2698412552

36. L-aspartate transport via ABC system (periplasm), EC 3.6.3.21
   ATP [cytosol] + H2O [cytosol] + L-Aspartate [periplasm] => ADP [cytosol] + L-Aspartate [cytosol] + H+ [cytosol] + Phosphate [cytosol]
   Genes: G_ST2698408994 or (G_ST2698408994 and ST2698410159) or (G_ST2698410161 and ST2698414672)

37. Aspartate transport via proton symport (2 H) (periplasm)
   L-Aspartate [periplasm] + 2 H+ [periplasm] => L-Aspartate [cytosol] + 2 H+ [cytosol]
   Genes: ST2698408054

38. Butanesulfonate transport via ABC system (periplasm)
   ATP [cytosol] + H2O [cytosol] + Butanesulfonate [periplasm] => ADP [cytosol] + Butanesulfonate [cytosol] + H+ [cytosol] + Phosphate [cytosol]
   Genes: G_ST2698411464 or ST2698415800 or (G_ST2698410105 and ST2698411463) or (G_ST2698411462 and ST2698411464) or (G_ST2698411463 and ST2698411464) or (G_ST2698413595 and ST2698415800) or (G_ST2698413595 and ST2698415802) or (G_ST2698415800 and ST2698415802) or (G_ST2698409847 and ST2698409848 and ST2698409849) or (G_ST2698411462 and ST2698411463 and ST2698411464) or (G_ST2698413595 and ST2698413597 and ST2698415802) or (G_ST2698413595 and ST2698415800 and ST2698415802) or (G_ST2698413597 and ST2698415801 and ST2698415802)

39. Butyrate transport via proton symport, reversible (periplasm)
   Butyrate (n-C4:0) [periplasm] + H+ [periplasm] <=> Butyrate (n-C4:0) [cytosol] + H+ [cytosol]
   Genes: G_ST2698414717 or ST2698415384

40. Butyrate transport via sodium symport (periplasm)
   Butyrate (n-C4:0) [periplasm] + Sodium [periplasm] => Butyrate (n-C4:0) [cytosol] + Sodium [cytosol]
   Genes: G_ST2698414717 or ST2698415384

41. Benzoate transport in via proton symport (periplasm)
   H+ [periplasm] + Benzoate [periplasm] => H+ [cytosol] + Benzoate [cytosol]
   Genes: G_ST2698408054 or ST2698409393

42. Calcium transport via ABC system (periplasm), EC 3.6.3.8
   ATP [cytosol] + H2O [cytosol] + Calcium [periplasm] => ADP [cytosol] + Calcium [cytosol] + H+ [cytosol] + Phosphate [cytosol]
   Genes: ST2698412737

43. Cadmium (Cd+2) transport out via proton antiport (periplasm)
   Cadmium [cytosol] + H+ [periplasm] + Potassium [periplasm] => H+ [cytosol] + Potassium [cytosol] + Cadmium [periplasm]
   Genes: ST2698415303

44. Cellobiose transport via PEPPyr PTS
   Phosphoenolpyruvate [cytosol] + Cellobiose [extracellular space] => Pyruvate [cytosol] + 6pgg c [cytosol]
   Genes: ST2698415208

45. L-Cysteinylglycine (Cys-Gly) transport via ABC system (periplasm)
   ATP [cytosol] + H2O [cytosol] + Cys-Gly [periplasm] => ADP [cytosol] + Cys-Gly [cytosol] + H+ [cytosol] + Phosphate [cytosol]
   Genes: (G_ST2698410412 and ST2698410456 and ST2698410890) or (G_ST2698410412 and ST2698410887 and ST2698414920) or (G_ST2698410412 and ST2698410890 and ST2698410896) or (G_ST2698410456 and ST2698410888 and ST2698410890) or (G_ST2698410412 and ST2698410456 and ST2698410890 and ST2698414920) or (G_ST2698410412 and ST2698410887 and ST2698410890 and ST2698415616) or (G_ST2698410456 and ST2698410888 and ST2698410890 and ST2698414920) or (G_ST2698410460 and ST2698410888 and ST2698410890 and ST2698410896 and ST2698414920)

46. Choline transport via ABC system (periplasm)
   ATP [cytosol] + H2O [cytosol] + Choline [periplasm] => ADP [cytosol] + Choline [cytosol] + H+ [cytosol] + Phosphate [cytosol]
   Genes: G_ST2698414593 or (G_ST2698413243 and ST2698413245)

47. Chitobiose transport via PEP:Pyr PTS (periplasm)
   Phosphoenolpyruvate [cytosol] + N,N'-diacetylchitobiose [periplasm] => Diacetylchitobiose-6-phosphate [cytosol] + Pyruvate [cytosol]
   Genes: ST2698415208

48. CITt kt
   Citrate [periplasm] + H+ [periplasm] => Citrate [cytosol] + H+ [cytosol]
   Genes: ST2698414835

49. CO2 transporter via diffusion (periplasm)
   CO2 [periplasm] <=> CO2 [cytosol]
   Genes: none (spontaneous)

50. Cobalt transport out via proton antiporter (periplasm)
   Co2+ [cytosol] + H+ [periplasm] + Potassium [periplasm] => H+ [cytosol] + Potassium [cytosol] + Co2+ [periplasm]
   Genes: ST2698415303

51. L-carnitine transport via ABC system (periplasm)
   ATP [cytosol] + H2O [cytosol] + L-Carnitine [periplasm] => ADP [cytosol] + L-Carnitine [cytosol] + H+ [cytosol] + Phosphate [cytosol]
   Genes: G_ST2698414966 or (G_ST2698413243 and ST2698413245) or (G_ST2698414965 and ST2698414966)

52. L-carnitine outward transport (H+ antiport)
   L-Carnitine [periplasm] + H+ [periplasm] <=> L-Carnitine [cytosol] + H+ [cytosol]

53. D-carnitine transport via ABC system (periplasm)
   ATP [cytosol] + H2O [cytosol] + D-Carnitine [periplasm] => ADP [cytosol] + D-Carnitine [cytosol] + H+ [cytosol] + Phosphate [cytosol]
   Genes: G_ST2698414966 or (G_ST2698414965 and ST2698414966)

54. D-carnitine outward transport (H+ antiport)
   D-Carnitine [periplasm] + H+ [periplasm] <=> D-Carnitine [cytosol] + H+ [cytosol]

55. Chromate transport via ABC system (periplasm)
   ATP [cytosol] + H2O [cytosol] + Chromate [periplasm] => ADP [cytosol] + H+ [cytosol] + Phosphate [cytosol] + Chromate [cytosol]
   Genes: ST2698415135

56. Copper transport via ABC system (periplasm), EC 3.6.3.4
   ATP [cytosol] + H2O [cytosol] + Cu2+ [periplasm] => ADP [cytosol] + Cu2+ [cytosol] + H+ [cytosol] + Phosphate [cytosol]
   Genes: ST2698413784

57. Cytidine transport in via proton symport (periplasm)
   Cytidine [periplasm] + H+ [periplasm] <=> Cytidine [cytosol] + H+ [cytosol]

58. D-alanine transport in via proton symport (periplasm)
   D-Alanine [periplasm] + H+ [periplasm] => D-Alanine [cytosol] + H+ [cytosol]

59. Ethanesulfonate transport via ABC system (periplasm)
   ATP [cytosol] + H2O [cytosol] + Ethanesulfonate [periplasm] => ADP [cytosol] + Ethanesulfonate [cytosol] + H+ [cytosol] + Phosphate [cytosol]
   Genes: G_ST2698415800 or (G_ST2698410105 and ST2698411463) or (G_ST2698411463 and ST2698411464) or (G_ST2698413595 and ST2698415800) or (G_ST2698413595 and ST2698415802) or (G_ST2698415800 and ST2698415802) or (G_ST2698409847 and ST2698409848 and ST2698409849) or (G_ST2698413595 and ST2698413597 and ST2698415802) or (G_ST2698413595 and ST2698415800 and ST2698415802) or (G_ST2698413597 and ST2698415801 and ST2698415802)

60. Ethanol reversible transport via diffusion (periplasm)
   Ethanol [periplasm] <=> Ethanol [cytosol]
   Genes: none (spontaneous)

61. Iron (III) transport via ABC system (GTP) (periplasm)
   GTP [cytosol] + H2O [cytosol] + Fe3+ [periplasm] => Fe3+ [cytosol] + GDP [cytosol] + H+ [cytosol] + Phosphate [cytosol]
   Genes: ST2698413688

62. Enterochelin transport2 via ABC system periplasm
   ATP [cytosol] + Enterochelin [cytosol] + H2O [cytosol] => ADP [cytosol] + H+ [cytosol] + Phosphate [cytosol] + Enterochelin [periplasm]
   Genes: ST2698413427

63. Enterochelin transport (secretion)
   Enterochelin [cytosol] + H+ [periplasm] => H+ [cytosol] + Enterochelin [periplasm]
   Genes: ST2698408387

64. Fructose transport via PEP:Pyr PTS (f6p generating) (periplasm)
   Phosphoenolpyruvate [cytosol] + D-Fructose [periplasm] => D-Fructose 6-phosphate [cytosol] + Pyruvate [cytosol]
   Genes: ST2698415208

65. D-fructose transport via PEP:Pyr PTS (periplasm)
   Phosphoenolpyruvate [cytosol] + D-Fructose [periplasm] => D-Fructose 1-phosphate [cytosol] + Pyruvate [cytosol]
   Genes: (G_ST2698410093 and ST2698412927) or (G_ST2698412927 and ST2698415208) or (G_ST2698410093 and ST2698412927 and ST2698415208)

66. Fumarate transport via proton symport (2 H) (periplasm)
   Fumarate [periplasm] + 2 H+ [periplasm] => Fumarate [cytosol] + 2 H+ [cytosol]
   Genes: ST2698408054

67. Sn-glycerol-3-phosphocholine transport via ABC system (periplasm)
   ATP [cytosol] + H2O [cytosol] + Sn-Glycero-3-phosphocholine [periplasm] => ADP [cytosol] + Sn-Glycero-3-phosphocholine [cytosol] + H+ [cytosol] + Phosphate [cytosol]
   Genes: (G_ST2698408665 and ST2698408666) or (G_ST2698408665 and ST2698408666 and ST2698412700) or (G_ST2698408666 and ST2698409249 and ST2698412700)

68. Sn-glycerol-3-phosphoethanolamine transport via ABC system (periplasm)
   ATP [cytosol] + H2O [cytosol] + Sn-Glycero-3-phosphoethanolamine [periplasm] => ADP [cytosol] + Sn-Glycero-3-phosphoethanolamine [cytosol] + H+ [cytosol] + Phosphate [cytosol]
   Genes: (G_ST2698408665 and ST2698408666) or (G_ST2698408665 and ST2698408666 and ST2698412700) or (G_ST2698408666 and ST2698409249 and ST2698412700)

69. Sn-glycerol-3-phosphoglycerol transport via ABC system (periplasm)
   ATP [cytosol] + H2O [cytosol] + Glycerophosphoglycerol [periplasm] => ADP [cytosol] + Glycerophosphoglycerol [cytosol] + H+ [cytosol] + Phosphate [cytosol]
   Genes: (G_ST2698408665 and ST2698408666) or (G_ST2698408665 and ST2698408666 and ST2698412700) or (G_ST2698408666 and ST2698409249 and ST2698412700)

70. D-galactose transport via ABC system (periplasm), EC 3.6.3.17
   ATP [cytosol] + H2O [cytosol] + D-Galactose [periplasm] => ADP [cytosol] + D-Galactose [cytosol] + H+ [cytosol] + Phosphate [cytosol]
   Genes: G_ST2698409032 or (G_ST2698409031 and ST2698409032) or (G_ST2698409032 and ST2698409488) or (G_ST2698409032 and ST2698414904) or (G_ST2698414027 and ST2698414028) or (G_ST2698414028 and ST2698414029) or (G_ST2698414027 and ST2698414028 and ST2698414029) or (G_ST2698414027 and ST2698414028 and ST2698414030) or (G_ST2698414027 and ST2698414029 and ST2698414030) or (G_ST2698414028 and ST2698414029 and ST2698414030) or (G_ST2698412076 and ST2698414027 and ST2698414029 and ST2698414030) or (G_ST2698414027 and ST2698414028 and ST2698414029 and ST2698414030)

71. L-galactonate transport via proton symport (periplasm)
   L-Galactonate [periplasm] + H+ [periplasm] => L-Galactonate [cytosol] + H+ [cytosol]
   Genes: G_ST2698411040 or ST2698412753

72. D-galactose transport in via proton symport (periplasm)
   D-Galactose [periplasm] + H+ [periplasm] => D-Galactose [cytosol] + H+ [cytosol]
   Genes: ST2698410415

73. D-galacturonate transport via proton symport, reversible (periplasm)
   D-Galacturonate [periplasm] + H+ [periplasm] <=> D-Galacturonate [cytosol] + H+ [cytosol]
   Genes: ST2698411040

74. D-glucose transport via ABC system (periplasm), EC 3.6.3.17
   ATP [cytosol] + H2O [cytosol] + D-Glucose [periplasm] => ADP [cytosol] + D-Glucose [cytosol] + H+ [cytosol] + Phosphate [cytosol]
   Genes: G_ST2698409032 or (G_ST2698409031 and ST2698409032) or (G_ST2698409032 and ST2698409488) or (G_ST2698409032 and ST2698414904) or (G_ST2698413201 and ST2698413367 and ST2698415230)

75. D-gluconate transport via proton symport, reversible (periplasm)
   D-Gluconate [periplasm] + H+ [periplasm] <=> D-Gluconate [cytosol] + H+ [cytosol]
   Genes: G_ST2698411023 or ST2698414868

76. D-glucose transport via PEP:Pyr PTS (periplasm)
   Phosphoenolpyruvate [cytosol] + D-Glucose [periplasm] => D-Glucose 6-phosphate [cytosol] + Pyruvate [cytosol]
   Genes: G_ST2698413271 or ST2698415208 or (G_ST2698413271 and ST2698415208)

77. D-glucose transport in via proton symport (periplasm)
   D-Glucose [periplasm] + H+ [periplasm] => D-Glucose [cytosol] + H+ [cytosol]
   Genes: G_ST2698410415 or ST2698416224

78. D-glucuronate transport via proton symport, reversible (periplasm)
   D-Glucuronate [periplasm] + H+ [periplasm] <=> D-Glucuronate [cytosol] + H+ [cytosol]
   Genes: ST2698411040

79. L-glutamine transport via ABC system (periplasm), EC 3.6.3.21
   ATP [cytosol] + H2O [cytosol] + L-Glutamine [periplasm] => ADP [cytosol] + L-Glutamine [cytosol] + H+ [cytosol] + Phosphate [cytosol]
   Genes: (G_ST2698409411 and ST2698414743) or (G_ST2698410726 and ST2698412025) or (G_ST2698410726 and ST2698412026) or (G_ST2698410726 and ST2698414670) or (G_ST2698410724 and ST2698410726 and ST2698413343)

80. L-glutamate transport via ABC system (periplasm), EC 3.6.3.21
   ATP [cytosol] + H2O [cytosol] + L-Glutamate [periplasm] => ADP [cytosol] + L-Glutamate [cytosol] + H+ [cytosol] + Phosphate [cytosol]
   Genes: G_ST2698408994 or (G_ST2698408994 and ST2698410159) or (G_ST2698410161 and ST2698414672)

81. Sn-Glycerol 3-phosphate transport via ABC system (periplasm), EC 3.6.3.20
   ATP [cytosol] + H2O [cytosol] + Glycerol 3-phosphate [periplasm] => ADP [cytosol] + Glycerol 3-phosphate [cytosol] + H+ [cytosol] + Phosphate [cytosol]
   Genes: (G_ST2698408665 and ST2698408666) or (G_ST2698408665 and ST2698408666 and ST2698412700) or (G_ST2698408666 and ST2698409249 and ST2698412700)

82. Glycolate transport via sodium symport (periplasm)
   Glycolate [periplasm] + Sodium [periplasm] => Glycolate [cytosol] + Sodium [cytosol]
   Genes: ST2698412870

83. Guanosine transport in via proton symport (periplasm)
   Guanosine [periplasm] + H+ [periplasm] => Guanosine [cytosol] + H+ [cytosol]

84. Guanine transport in via proton symport (periplasm)
   Guanine [periplasm] + H+ [periplasm] => Guanine [cytosol] + H+ [cytosol]
   Genes: ST2698414656

85. H2O transport via diffusion (periplasm)
   H2O [periplasm] <=> H2O [cytosol]
   Genes: G_ST2698413646 (can also be spontaneous)

86. Hydrogen transport diffusion (periplasm)
   H2 [periplasm] <=> H2 [cytosol]
   Genes: none (spontaneous)

87. Hexanoate transport via proton symport, reversible (periplasm)
   H+ [periplasm] + Hexanoate (n-C6:0) [periplasm] <=> H+ [cytosol] + Hexanoate (n-C6:0) [cytosol]

88. L-histidine transport via ABC system (periplasm), EC 3.6.3.21
   ATP [cytosol] + H2O [cytosol] + L-Histidine [periplasm] => ADP [cytosol] + H+ [cytosol] + L-Histidine [cytosol] + Phosphate [cytosol]
   Genes: G_ST2698410726 or (G_ST2698408994 and ST2698410159) or (G_ST2698409411 and ST2698414743) or (G_ST2698410726 and ST2698412026)

89. L-histidine reversible transport via proton symport (periplasm)
   H+ [periplasm] + L-Histidine [periplasm] <=> H+ [cytosol] + L-Histidine [cytosol]

90. H+/K+ gastric/non-gastric P-ATPase and ABC ATPase (periplasm), EC 3.6.3.12
   ATP [cytosol] + H2O [cytosol] + Potassium [periplasm] => ADP [cytosol] + Potassium [cytosol] + Phosphate [cytosol] + H+ [periplasm]
   Genes: ST2698409615

91. Hypoxanthine transport in via proton symport (periplasm)
   H+ [periplasm] + Hypoxanthine [periplasm] => H+ [cytosol] + Hypoxanthine [cytosol]
   Genes: ST2698414656

92. ICITt kt
   H+ [periplasm] + Isocitrate [periplasm] <=> H+ [cytosol] + Isocitrate [cytosol]
   Genes: ST2698414835

93. L-isoleucine transport via ABC system (periplasm)
   ATP [cytosol] + H2O [cytosol] + L-Isoleucine [periplasm] => ADP [cytosol] + H+ [cytosol] + L-Isoleucine [cytosol] + Phosphate [cytosol]
   Genes: (G_ST2698408994 and ST2698410159) or (G_ST2698408083 and ST2698408086 and ST2698414190 and ST2698414497) or (G_ST2698408083 and ST2698408086 and ST2698414497 and ST2698414499) or (G_ST2698408083 and ST2698408086 and ST2698414190 and ST2698414497 and ST2698414499) or (G_ST2698408083 and ST2698414496 and ST2698414497 and ST2698414499 and ST2698414500) or (G_ST2698408086 and ST2698414497 and ST2698414498 and ST2698414499 and ST2698414500) or (G_ST2698408840 and ST2698409412 and ST2698409424 and ST2698414496 and ST2698414497) or (G_ST2698409413 and ST2698413924 and ST2698414496 and ST2698414499 and ST2698414500)

94. Isethionate transport via ABC system (periplasm)
   ATP [cytosol] + H2O [cytosol] + Isethionic acid [periplasm] => ADP [cytosol] + H+ [cytosol] + Isethionic acid [cytosol] + Phosphate [cytosol]
   Genes: G_ST2698411464 or ST2698415800 or (G_ST2698410105 and ST2698411463) or (G_ST2698411462 and ST2698411464) or (G_ST2698411463 and ST2698411464) or (G_ST2698413595 and ST2698415800) or (G_ST2698413595 and ST2698415802) or (G_ST2698415800 and ST2698415802) or (G_ST2698409847 and ST2698409848 and ST2698409849) or (G_ST2698411462 and ST2698411463 and ST2698411464) or (G_ST2698413595 and ST2698413597 and ST2698415802) or (G_ST2698413595 and ST2698415800 and ST2698415802) or (G_ST2698413597 and ST2698415801 and ST2698415802)

95. Lactose transport via proton aniport (periplasm)
   Lactose [cytosol] + H+ [periplasm] => H+ [cytosol] + Lactose [periplasm]
   Genes: ST2698412308

96. L-cysteate transport via ABC system (periplasm)
   ATP [cytosol] + H2O [cytosol] + L-Cysteate [periplasm] => ADP [cytosol] + H+ [cytosol] + Phosphate [cytosol] + L-Cysteate [cytosol]
   Genes: (G_ST2698410105 and ST2698411463) or (G_ST2698409847 and ST2698409848 and ST2698409849)

97. L-leucine transport via ABC system (periplasm)
   ATP [cytosol] + H2O [cytosol] + L-Leucine [periplasm] => ADP [cytosol] + H+ [cytosol] + L-Leucine [cytosol] + Phosphate [cytosol]
   Genes: (G_ST2698408994 and ST2698410159) or (G_ST2698409411 and ST2698414743) or (G_ST2698408083 and ST2698408086 and ST2698414190 and ST2698414497) or (G_ST2698408083 and ST2698408086 and ST2698414497 and ST2698414499) or (G_ST2698408083 and ST2698408086 and ST2698414190 and ST2698414497 and ST2698414499) or (G_ST2698408083 and ST2698408086 and ST2698414497 and ST2698414499 and ST2698414500) or (G_ST2698408083 and ST2698414190 and ST2698414496 and ST2698414497 and ST2698414499) or (G_ST2698408083 and ST2698414496 and ST2698414497 and ST2698414499 and ST2698414500) or (G_ST2698408086 and ST2698414497 and ST2698414498 and ST2698414499 and ST2698414500) or (G_ST2698408840 and ST2698409412 and ST2698409424 and ST2698414496 and ST2698414497) or (G_ST2698409413 and ST2698413924 and ST2698414496 and ST2698414499 and ST2698414500)

98. D-Malate transport via proton symport (2 H) (periplasm)
   2 H+ [periplasm] + D-Malate [periplasm] => 2 H+ [cytosol] + D-Malate [cytosol]
   Genes: ST2698408054

99. Malate transport via proton symport (2 H) (periplasm)
   2 H+ [periplasm] + L-Malate [periplasm] => 2 H+ [cytosol] + L-Malate [cytosol]
   Genes: ST2698408054

100. Maltohexaose transport via ABC system (periplasm)
   ATP [cytosol] + H2O [cytosol] + Maltohexaose [periplasm] => ADP [cytosol] + H+ [cytosol] + Maltohexaose [cytosol] + Phosphate [cytosol]
   Genes: G_ST2698414429 or (G_ST2698410758 and ST2698414429) or (G_ST2698410758 and ST2698414696) or (G_ST2698413549 and ST2698414249)

101. Methanol reversible transport via diffusion (periplasm)
   Methanol [periplasm] <=> Methanol [cytosol]
   Genes: none (spontaneous)